AGORA2 Bradyrhizobium yuanmingense CCBAU 35157: Vitamin B6 metabolism
Organism: Bradyrhizobium yuanmingense CCBAU 35157
12 reactions and 10 genes.

1. Erythrose 4-phosphate dehydrogenase, EC 1.2.1.72
   D-Erythrose 4-phosphate + H2O + NAD+ <-> 4-Phospho-D-erythronate + 2 H+ + NADH  (cytosol)
   Genes: IC46_RS03145

2. pyridoxine 5-phosphate synthase, EC 2.6.99.2
   3-Amino-2-oxopropyl phosphate + 1-deoxy-D-xylulose 5-phosphate -> 2 H2O + H+ + Pyridoxine 5-phosphate + phosphate  (cytosol)
   Genes: IC46_RS34340

3. Pyridoxine 5-Phosphate Oxidase, EC 1.4.3.5
   O2 + Pyridoxine 5-phosphate -> Hydrogen peroxide + Pyridoxal 5-phosphate  (cytosol)
   Genes: IC46_RS12225

4. pyridoxine 5-phosphate oxidase (anaerboic, EC 1.4.3.5
   NAD+ + Pyridoxine 5-phosphate -> H+ + NADH + Pyridoxal 5-phosphate  (cytosol)

5. Pyridoxine biosynthesis glutamine amidotransferase, EC 2.4.2.-
   Glyceraldehyde 3-phosphate + L-glutamine + D-ribulose 5-phosphate(2-) -> L-glutamate + 3 H2O + H+ + phosphate + Pyridoxal 5-phosphate  (cytosol)

6. O-Phospho-4-hydroxy-L-threonine:2-oxoglutarate aminotransferase, EC 2.6.1.52
   L-glutamate + 2-Oxo-3-hydroxy-4-phosphobutanoate <-> 2-Oxoglutarate + O-Phospho-4-hydroxy-L-threonine  (cytosol)
   Genes: IC46_RS22175

7. 4-Hydroxy-L-threonine synthase, EC 4.2.3.1
   H2O + O-Phospho-4-hydroxy-L-threonine -> 4-Hydroxy-L-threonine + phosphate  (cytosol)
   Genes: IC46_RS23035 or IC46_RS00365 or IC46_RS22765

8. NAD-dependent threonine 4-phosphate dehydrogenase, EC 1.1.1.262
   NAD+ + O-Phospho-4-hydroxy-L-threonine <-> 2-Amino-3-oxo-4-phosphonooxybutyrate + H+ + NADH  (cytosol)
   Genes: IC46_RS05575 or IC46_RS06840

9. Pyridoxamine Kinase, EC 2.7.1.35
   ATP + Pyridoxamine -> ADP + H+ + Pyridoxamine 5-phosphate  (cytosol)
   Genes: IC46_RS06125

10. Pyridoxamine 5-Phosphate Oxidase, EC 1.4.3.5
   H2O + O2 + Pyridoxamine 5-phosphate -> Hydrogen peroxide + Ammonium + Pyridoxal 5-phosphate  (cytosol)
   Genes: IC46_RS12225

11. Pyridoxal Kinase, EC 2.7.1.35
   ATP + Pyridoxal -> ADP + H+ + Pyridoxal 5-phosphate  (cytosol)
   Genes: IC46_RS06125

12. Pyridoxine Kinase, EC 2.7.1.35
   ATP + Pyridoxine -> ADP + H+ + Pyridoxine 5-phosphate  (cytosol)
   Genes: IC46_RS06125